One subsystem of Path2Models BMID000000140779, a genome-scale metabolic model of Shewanella halifaxensis (strain HAW-EB4): 1 reaction and 6 genes.
The model assigns no subsystems; reactions are grouped by the KEGG pathway of their KEGG reaction, so a group may be only a fragment of its pathway. Arrows are two-way because the pipeline did not curate directions.

1. Urea amidohydrolase, EC 3.5.1.5
   2 H(+) + urea + H2O <=> CO(2) + 2 NH4(+)  (intracellular)
   Genes: Shal_3465 or Shal_3466 or Shal_3467 or MetaCyc_GH1X_3587_MONOMER or MetaCyc_GH1X_3585_MONOMER or MetaCyc_GH1X_3586_MONOMER

Genes: Shal_3465, Shal_3466, Shal_3467, MetaCyc_GH1X_3587_MONOMER, MetaCyc_GH1X_3585_MONOMER, MetaCyc_GH1X_3586_MONOMER

Subsystem: Atrazine degradation